A KEGG organism pathway
Organism: Streptococcus pyogenes HSC5 (serotype M14) (Prokaryotes > Bacteria > Bacilli > Streptococcus)
Projected from a reference pathway through KEGG orthologs, so not all of it need apply to this organism.
Only part of this genome's gene assignments is listed here.

[Reactions]
- (Indol-3-yl)acetamide => Indole-3-acetate. (Indol-3-yl)acetamide + H2O <=> Indole-3-acetate + Ammonia (R03096, EC 3.5.1.4). Catalysed by amidase: L897_08485.
- 2-Oxoadipate => Glutaryl-CoA. 2-Oxoadipate + CoA + NAD+ <=> Glutaryl-CoA + CO2 + NADH + H+ (R01933, EC 1.2.1.-). Catalysed by dihydrolipoyl dehydrogenase: L897_03940.

This pathway is Tryptophan metabolism - Streptococcus pyogenes HSC5 (serotype M14).
KEGG pathway spyh00380
Class: Metabolism > Amino acid metabolism
